A KEGG organism pathway
Organism: Pseudomonas putida KT2440 (Prokaryotes > Bacteria > other Gammaproteobacteria > Pseudomonas) (part 1 of 2)
Projected from a reference pathway through KEGG orthologs, so not all of it need apply to this organism.

[Reaction sequence 1]
1. beta-D-Glucose 6-phosphate <=> D-Glucono-1,5-lactone 6-phosphate. beta-D-Glucose 6-phosphate + NADP+ <=> D-Glucono-1,5-lactone 6-phosphate + NADPH + H+ (R02736, EC 1.1.1.363, 1.1.1.49). Catalysed by glucose-6-phosphate 1-dehydrogenase: zwfA (PP_1022), zwfB (PP_4042), zwf (PP_5351). Alternatively: beta-D-Glucose 6-phosphate + NAD+ <=> D-Glucono-1,5-lactone 6-phosphate + NADH + H+ (R10907, EC 1.1.1.363). Catalysed by glucose-6-phosphate 1-dehydrogenase: zwfA, zwfB, zwf.
2. D-Glucono-1,5-lactone 6-phosphate <=> 6-Phospho-D-gluconate. D-Glucono-1,5-lactone 6-phosphate + H2O <=> 6-Phospho-D-gluconate (R02035, EC 3.1.1.31). Catalysed by 6-phosphogluconolactonase: pgl (PP_1023); 6-phosphogluconolactonase: ppgL (PP_2021).
3. 6-Phospho-D-gluconate <=> D-Ribulose 5-phosphate. 6-Phospho-D-gluconate + NADP+ <=> D-Ribulose 5-phosphate + CO2 + NADPH + H+ (R01528, EC 1.1.1.44). Catalysed by 6-phosphogluconate dehydrogenase: gntZ (PP_4043). Alternatively: 6-Phospho-D-gluconate + NAD+ <=> D-Ribulose 5-phosphate + CO2 + NADH + H+ (R10221, EC 1.1.1.343). Catalysed by 6-phosphogluconate dehydrogenase: gntZ.
4. D-Ribulose 5-phosphate <=> D-Xylulose 5-phosphate (R01529, EC 5.1.3.1). Catalysed by ribulose-phosphate 3-epimerase: rpe (PP_0415).
5. From the product of step 3: D-Ribulose 5-phosphate <=> D-Ribose 5-phosphate. D-Ribose 5-phosphate <=> D-Ribulose 5-phosphate (R01056, EC 5.3.1.6). Catalysed by ribose 5-phosphate isomerase A: rpiA (PP_5150).
6. D-Ribose 5-phosphate + D-Xylulose 5-phosphate <=> Sedoheptulose 7-phosphate + D-Glyceraldehyde 3-phosphate. Sedoheptulose 7-phosphate + D-Glyceraldehyde 3-phosphate <=> D-Ribose 5-phosphate + D-Xylulose 5-phosphate (R01641, EC 2.2.1.1). Catalysed by transketolase: tktA (PP_4965).
7. Sedoheptulose 7-phosphate + D-Glyceraldehyde 3-phosphate <=> D-Erythrose 4-phosphate + D-Fructose 6-phosphate (R08575, EC 2.2.1.2). Catalysed by transaldolase: tal (PP_2168).
8. D-Erythrose 4-phosphate + D-Xylulose 5-phosphate <=> D-Fructose 6-phosphate + D-Glyceraldehyde 3-phosphate. D-Fructose 6-phosphate + D-Glyceraldehyde 3-phosphate <=> D-Erythrose 4-phosphate + D-Xylulose 5-phosphate (R01067, EC 2.2.1.1). Catalysed by transketolase: tktA.
9. D-Fructose 6-phosphate <=> alpha-D-Glucose 6-phosphate. alpha-D-Glucose 6-phosphate <=> D-Fructose 6-phosphate (R13199, EC 5.3.1.9). Catalysed by glucose-6-phosphate isomerase: pgi-I (PP_1808), pgi-II (PP_4701).
10. alpha-D-Glucose 6-phosphate <=> beta-D-Glucose 6-phosphate (R02739, EC 5.1.3.15, 5.3.1.9). Catalysed by glucose-6-phosphate 1-epimerase: PP_5332; glucose-6-phosphate isomerase: pgi-I, pgi-II.

[Reaction sequence 2]
1. L-Lysine <=> 5-Aminopentanamide. L-Lysine + Oxygen <=> 5-Aminopentanamide + CO2 + H2O (R00449, EC 1.13.12.2). Catalysed by lysine 2-monooxygenase: davB (PP_0383).
2. 5-Aminopentanamide <=> 5-Aminopentanoate. 5-Aminopentanamide + H2O <=> 5-Aminopentanoate + Ammonia (R02273, EC 3.5.1.30). Catalysed by 5-aminopentanamidase: davA (PP_0382).
3. 5-Aminopentanoate <=> 5-Oxopentanoate. 5-Aminopentanoate + 2-Oxoglutarate <=> 5-Oxopentanoate + L-Glutamate (R02274, EC 2.6.1.48). Catalysed by 5-aminovalerate/4-aminobutyrate aminotransferase: gabT (PP_0214).
4. 5-Oxopentanoate <=> Glutarate. 5-Oxopentanoate + NAD+ + H2O <=> Glutarate + NADH + H+ (R02401, EC 1.2.1.20). Catalysed by succinate-semialdehyde dehydrogenase / glutarate-semialdehyde dehydrogenase: gabD-I (PP_0213), sad-I (PP_2488), gabD-II (PP_4422).
5. Glutarate + 2-Oxoglutarate <=> (S)-2-Hydroxyglutarate + Succinate. Glutarate + 2-Oxoglutarate + Oxygen <=> (S)-2-Hydroxyglutarate + Succinate + CO2 (R12216, EC 1.14.11.64). Catalysed by glutarate dioxygenase: csiD (PP_2909).
6. (S)-2-Hydroxyglutarate <=> 2-Oxoglutarate. (S)-2-Hydroxyglutarate + Quinone <=> 2-Oxoglutarate + Hydroquinone (R12217, EC 1.1.5.13). Catalysed by (S)-2-hydroxyglutarate dehydrogenase: lhgO (PP_2910).
7. From the product of step 4: Glutarate <=> Glutaryl-CoA. Glutarate + Succinyl-CoA <=> Glutaryl-CoA + Succinate (R13035, EC 2.8.3.-). Catalysed by glutaryl-CoA transferase: PP_0159.
8. Glutaryl-CoA <=> Crotonoyl-CoA. Glutaryl-CoA + Electron-transferring flavoprotein <=> Crotonoyl-CoA + Reduced electron-transferring flavoprotein + CO2 (R02488, EC 1.3.8.6). Catalysed by glutaryl-CoA dehydrogenase: gcdH (PP_0158).
9. Crotonoyl-CoA <=> (S)-3-Hydroxybutanoyl-CoA. (S)-3-Hydroxybutanoyl-CoA <=> Crotonoyl-CoA + H2O (R03026, EC 4.2.1.17). Catalysed by enoyl-CoA hydratase: PP_2217, paaF (PP_3284); 3-hydroxyacyl-CoA dehydrogenase / enoyl-CoA hydratase / 3-hydroxybutyryl-CoA epimerase / enoyl-CoA isomerase: fadB (PP_2136).
10. (S)-3-Hydroxybutanoyl-CoA <=> Acetoacetyl-CoA. (S)-3-Hydroxybutanoyl-CoA + NAD+ <=> Acetoacetyl-CoA + NADH + H+ (R01975, EC 1.1.1.35). Catalysed by 3-hydroxyacyl-CoA dehydrogenase / enoyl-CoA hydratase / 3-hydroxybutyryl-CoA epimerase / enoyl-CoA isomerase: fadB.
11. Acetoacetyl-CoA <=> Acetyl-CoA. 2 Acetyl-CoA <=> CoA + Acetoacetyl-CoA (R00238, EC 2.3.1.16, 2.3.1.9). Catalysed by acetyl-CoA C-acetyltransferase: PP_0582, fadA (PP_2051), PP_2215, atoB (PP_3123), PP_3355, bktB (PP_3754), yqeF (PP_4636); acetyl-CoA acyltransferase: fadA (PP_2051), pcaF-II (PP_2137).

[Reaction sequence 3 (genes listed for only part of it)]
1. L-Lysine <=> D-Lysine (R00460, EC 5.1.1.10). Catalysed by amino-acid racemase: alr (PP_3722).
2. D-Lysine <=> 6-Amino-2-oxohexanoate (R13034). Catalysed by D-lysine oxidase: amaD (PP_3596).
3. 6-Amino-2-oxohexanoate => Delta1-Piperideine-2-carboxylate. 6-Amino-2-oxohexanoate <=> Delta1-Piperideine-2-carboxylate + H2O (R04175). Non-enzymatic.
4. Delta1-Piperideine-2-carboxylate <=> L-Pipecolate. L-Pipecolate + NADP+ <=> Delta1-Piperideine-2-carboxylate + NADPH + H+ (R02203, EC 1.5.1.21). Catalysed by delta1-piperideine-2-carboxylate reductase: dpkA (PP_3591).
5. L-Pipecolate <=> (S)-2,3,4,5-Tetrahydropyridine-2-carboxylate. (S)-2,3,4,5-Tetrahydropyridine-2-carboxylate <=> L-Pipecolate (R08414). Catalysed by L-pipecolate oxidase: amaA (PP_5257).
6. (S)-2,3,4,5-Tetrahydropyridine-2-carboxylate => L-2-Aminoadipate 6-semialdehyde. Reaction R02317. No gene is listed for this step.
7. L-2-Aminoadipate 6-semialdehyde <=> L-2-Aminoadipate (R13037). Catalysed by L-aminoadipate-semialdehyde dehydrogenase: amaB (PP_5258).
8. L-2-Aminoadipate <=> 2-Oxoadipate. L-2-Aminoadipate + 2-Oxoglutarate <=> 2-Oxoadipate + L-Glutamate (R01939, EC 2.6.1.39). Catalysed by 2-aminoadipate transaminase: PP_4108.
9. 2-Oxoadipate <=> (R)-2-Hydroxyglutarate. 2-Oxoadipate + Oxygen <=> (R)-2-Hydroxyglutarate + CO2 (R13011, EC 1.13.11.93). Catalysed by 2-oxoadipate dioxygenase/decarboxylase: ydcJ (PP_5260).
10. (R)-2-Hydroxyglutarate <=> 2-Oxoglutarate (R13036, EC 1.1.-.-). Catalysed by (R)-2-hydroxyglutarate dehydrogenase: ydiJ (PP_4493).
11. 2-Oxoglutarate <=> Succinate. Reaction R12216 (csiD), as in step 5 of reaction sequence 2.

[Reaction sequence 4]
1. Benzoate <=> (1R,6S)-1,6-Dihydroxycyclohexa-2,4-diene-1-carboxylate. Benzoate + NADH + H+ + Oxygen <=> (1R,6S)-1,6-Dihydroxycyclohexa-2,4-diene-1-carboxylate + NAD+ (R05621, EC 1.14.12.10). Catalysed by benzoate/toluate 1,2-dioxygenase subunit alpha: benA (PP_3161); benzoate/toluate 1,2-dioxygenase subunit beta: benB (PP_3162); benzoate/toluate 1,2-dioxygenase reductase component: benC (PP_3163).
2. (1R,6S)-1,6-Dihydroxycyclohexa-2,4-diene-1-carboxylate <=> Catechol. (1R,6S)-1,6-Dihydroxycyclohexa-2,4-diene-1-carboxylate + NAD+ <=> Catechol + NADH + CO2 + H+ (R00813, EC 1.3.1.25). Catalysed by dihydroxycyclohexadiene carboxylate dehydrogenase: benD (PP_3164).
3. New starting compound: Toluate <=> cis-1,2-Dihydroxy-4-methylcyclohexa-3,5-diene-1-carboxylate. Toluate + Oxygen + NADH + H+ <=> cis-1,2-Dihydroxy-4-methylcyclohexa-3,5-diene-1-carboxylate + NAD+ (R05290, EC 1.14.12.-). Catalysed by benzoate/toluate 1,2-dioxygenase subunit alpha: benA; benzoate/toluate 1,2-dioxygenase subunit beta: benB; benzoate/toluate 1,2-dioxygenase reductase component: benC.
4. cis-1,2-Dihydroxy-4-methylcyclohexa-3,5-diene-1-carboxylate <=> 4-Methylcatechol. cis-1,2-Dihydroxy-4-methylcyclohexa-3,5-diene-1-carboxylate + NAD+ <=> 4-Methylcatechol + CO2 + NADH + H+ (R05292, EC 1.3.1.67). Catalysed by dihydroxycyclohexadiene carboxylate dehydrogenase: benD.
5. New starting compound: o-Toluate <=> 1,2-Dihydroxy-6-methylcyclohexa-3,5-dienecarboxylate. o-Toluate + Oxygen + NADH + H+ <=> 1,2-Dihydroxy-6-methylcyclohexa-3,5-dienecarboxylate + NAD+ (R05428, EC 1.14.12.-). Catalysed by benzoate/toluate 1,2-dioxygenase subunit alpha: benA; benzoate/toluate 1,2-dioxygenase subunit beta: benB; benzoate/toluate 1,2-dioxygenase reductase component: benC.
6. 1,2-Dihydroxy-6-methylcyclohexa-3,5-dienecarboxylate <=> 2,3-Dihydroxytoluene. 1,2-Dihydroxy-6-methylcyclohexa-3,5-dienecarboxylate + NAD+ <=> 2,3-Dihydroxytoluene + NADH + CO2 + H+ (R05314, EC 1.3.1.68). Catalysed by dihydroxycyclohexadiene carboxylate dehydrogenase: benD.
7. New starting compound: m-Methylbenzoate <=> 1,6-Dihydroxy-5-methylcyclohexa-2,4-dienecarboxylate. m-Methylbenzoate + NADH + Oxygen + H+ <=> 1,6-Dihydroxy-5-methylcyclohexa-2,4-dienecarboxylate + NAD+ (R05665, EC 1.14.12.-). Catalysed by benzoate/toluate 1,2-dioxygenase subunit alpha: benA; benzoate/toluate 1,2-dioxygenase subunit beta: benB; benzoate/toluate 1,2-dioxygenase reductase component: benC.
8. 1,6-Dihydroxy-5-methylcyclohexa-2,4-dienecarboxylate <=> 2,3-Dihydroxytoluene. 1,6-Dihydroxy-5-methylcyclohexa-2,4-dienecarboxylate + NAD+ <=> 2,3-Dihydroxytoluene + CO2 + NADH + H+ (R05309, EC 1.3.1.-). Catalysed by dihydroxycyclohexadiene carboxylate dehydrogenase: benD.

[Reaction sequence 5]
1. Oxaloacetate + Propanoyl-CoA <=> 2-Methylcitrate. 2-Methylcitrate + CoA <=> Propanoyl-CoA + Oxaloacetate + H2O (R00931, EC 2.3.3.5). Catalysed by 2-methylcitrate synthase: prpC (PP_2335).
2. 2-Methylcitrate <=> 2-Methyl-trans-aconitate. 2-Methylcitrate <=> 2-Methyl-trans-aconitate + H2O (R11263, EC 4.2.1.117). Catalysed by 2-methylcitrate dehydratase (2-methyl-trans-aconitate forming): acnA-II (PP_2336).
3. 2-Methyl-trans-aconitate <=> (Z)-But-2-ene-1,2,3-tricarboxylate (R11264, EC 5.3.3.-). Catalysed by 2-methylaconitate isomerase: prpF (PP_2337).
* Alternative to steps 2-3: 2-Methylcitrate <=> (Z)-But-2-ene-1,2,3-tricarboxylate. 2-Methylcitrate <=> (Z)-But-2-ene-1,2,3-tricarboxylate + H2O (R04424, EC 4.2.1.79). Catalysed by 2-methylcitrate dehydratase: prpD (PP_2338).
4. (Z)-But-2-ene-1,2,3-tricarboxylate <=> (2S,3R)-3-Hydroxybutane-1,2,3-tricarboxylate. (2S,3R)-3-Hydroxybutane-1,2,3-tricarboxylate <=> (Z)-But-2-ene-1,2,3-tricarboxylate + H2O (R04425, EC 4.2.1.99). Catalysed by aconitate hydratase 2 / 2-methylisocitrate dehydratase: acnB (PP_2339); aconitate hydratase A / 2-methylisocitrate dehydratase: acnA-I (PP_2112).
5. (2S,3R)-3-Hydroxybutane-1,2,3-tricarboxylate <=> Succinate. (2S,3R)-3-Hydroxybutane-1,2,3-tricarboxylate <=> Pyruvate + Succinate (R00409, EC 4.1.3.30). Catalysed by isocitrate/methylisocitrate lyase: aceA (PP_4116); methylisocitrate lyase: mmgF (PP_2334).
6. Succinate <=> Fumarate. Quinone + Succinate <=> Hydroquinone + Fumarate (R02164, EC 1.3.5.1). Catalysed by succinate dehydrogenase flavoprotein subunit: sdhA (PP_4191); succinate dehydrogenase iron-sulfur subunit: sdhB (PP_4190); succinate dehydrogenase cytochrome b subunit: sdhC (PP_4193); succinate dehydrogenase membrane anchor subunit: sdhD (PP_4192).
7. Fumarate <=> (S)-Malate. (S)-Malate <=> Fumarate + H2O (R01082, EC 4.2.1.2). Catalysed by fumarate hydratase, class I: PP_0897; fumarate hydratase, class II: fumC-I (PP_0944), fumC-II (PP_1755).
8. (S)-Malate <=> Oxaloacetate. (S)-Malate + NAD+ <=> Oxaloacetate + NADH + H+ (R00342, EC 1.1.1.37). Catalysed by malate dehydrogenase: mdh (PP_0654). Alternatively: (S)-Malate + Quinone <=> Oxaloacetate + Hydroquinone (R00361, EC 1.1.5.4). Catalysed by malate dehydrogenase (quinone): mqo-I (PP_0751), mqo-II (PP_1251), mqo-III (PP_2925).

[Reaction sequence 6]
1. Nicotinate <=> 6-Hydroxynicotinate. Nicotinate + H2O + 2 Ferricytochrome <=> 6-Hydroxynicotinate + 2 Ferrocytochrome + 2 H+ (R09473, EC 1.17.2.1). Catalysed by nicotinate dehydrogenase subunit A: nicA (PP_3947); nicotinate dehydrogenase subunit B: nicB (PP_3948).
2. 6-Hydroxynicotinate <=> 2,5-Dihydroxypyridine. 6-Hydroxynicotinate + NADH + Oxygen + H+ <=> 2,5-Dihydroxypyridine + NAD+ + CO2 + H2O (R08764, EC 1.14.13.114). Catalysed by 6-hydroxynicotinate 3-monooxygenase: nicC (PP_3944).
3. 2,5-Dihydroxypyridine <=> N-Formylmaleamic acid. 2,5-Dihydroxypyridine + Oxygen <=> N-Formylmaleamic acid (R09125, EC 1.13.11.9). Catalysed by 2,5-dihydroxypyridine 5,6-dioxygenase: nicX (PP_3945).
4. N-Formylmaleamic acid <=> Maleamate. N-Formylmaleamic acid + H2O <=> Maleamate + Formate (R09126, EC 3.5.1.106). Catalysed by N-formylmaleamate deformylase: nicD (PP_3943).
5. Maleamate <=> Maleic acid. Maleic acid + Ammonia <=> Maleamate + H2O (R03540, EC 3.5.1.107). Catalysed by maleamate amidohydrolase: nicF (PP_3941).
6. Maleic acid <=> Fumarate (R01087, EC 5.2.1.1). Catalysed by maleate isomerase: nicE (PP_3942).

[Reaction sequence 7]
1. beta-D-Glucose 6-phosphate <=> D-Glucono-1,5-lactone 6-phosphate. Reaction R02736 (zwfA, zwfB, zwf), as in step 1 of reaction sequence 1.
2. D-Glucono-1,5-lactone 6-phosphate <=> 6-Phospho-D-gluconate. Reaction R02035 (pgl, ppgL), as in step 2 of reaction sequence 1.
3. 6-Phospho-D-gluconate <=> 2-Dehydro-3-deoxy-6-phospho-D-gluconate. 6-Phospho-D-gluconate <=> 2-Dehydro-3-deoxy-6-phospho-D-gluconate + H2O (R02036, EC 4.2.1.12). Catalysed by phosphogluconate dehydratase: edd (PP_1010).
4. 2-Dehydro-3-deoxy-6-phospho-D-gluconate <=> D-Glyceraldehyde 3-phosphate + Pyruvate (R05605, EC 4.1.2.14). Catalysed by 2-dehydro-3-deoxyphosphogluconate aldolase / (4S)-4-hydroxy-2-oxoglutarate aldolase: eda (PP_1024).

[Reaction sequence 8]
1. Sulfate <=> Adenylyl sulfate. ATP + Sulfate <=> Diphosphate + Adenylyl sulfate (R00529, EC 2.7.7.4). Catalysed by bifunctional enzyme CysN/CysC: cysNC (PP_1304); sulfate adenylyltransferase subunit 2: cysD (PP_1303).
2. Adenylyl sulfate <=> 3'-Phosphoadenylyl sulfate. ATP + Adenylyl sulfate <=> ADP + 3'-Phosphoadenylyl sulfate (R00509, EC 2.7.1.25). Catalysed by bifunctional enzyme CysN/CysC: cysNC.
3. 3'-Phosphoadenylyl sulfate <=> Sulfite. Thioredoxin + 3'-Phosphoadenylyl sulfate <=> Thioredoxin disulfide + Sulfite + Adenosine 3',5'-bisphosphate (R02021, EC 1.8.4.8). Catalysed by phosphoadenosine phosphosulfate reductase: cysH (PP_2328).
4. Sulfite <=> Hydrogen sulfide. Hydrogen sulfide + 3 NADP+ + 3 H2O <=> Sulfite + 3 NADPH + 3 H+ (R00858, EC 1.8.1.2). Catalysed by sulfite reductase (NADPH) flavoprotein alpha-component: PP_0860, PP_1703; sulfite reductase (NADPH) hemoprotein beta-component: cysI (PP_2371).

[Reaction sequence 9]
1. Catechol <=> cis,cis-Muconate. Catechol + Oxygen <=> cis,cis-Muconate (R00817, EC 1.13.11.1). Catalysed by catechol 1,2-dioxygenase: catA-II (PP_3166), catA-I (PP_3713).
2. cis,cis-Muconate <=> (S)-5-Oxo-2,5-dihydrofuran-2-acetate (R06989, EC 5.5.1.1). Catalysed by muconate cycloisomerase: catB (PP_3715).
3. (S)-5-Oxo-2,5-dihydrofuran-2-acetate <=> 2-Oxo-2,3-dihydrofuran-5-acetate (R06990, EC 5.3.3.4). Catalysed by muconolactone D-isomerase: catC (PP_3714).
4. 2-Oxo-2,3-dihydrofuran-5-acetate <=> 3-Oxoadipate. 2-Oxo-2,3-dihydrofuran-5-acetate + H2O <=> 3-Oxoadipate (R02991, EC 3.1.1.24). Catalysed by 3-oxoadipate enol-lactonase: pcaD (PP_1380).

[Reaction sequence 10 (genes listed for only part of it)]
1. CO2 + D-Ribulose 1,5-bisphosphate <=> 3-Phospho-D-glycerate. Reaction R00024. No gene is listed for this step.
2. 3-Phospho-D-glycerate <=> 3-Phospho-D-glyceroyl phosphate. ATP + 3-Phospho-D-glycerate <=> ADP + 3-Phospho-D-glyceroyl phosphate (R01512, EC 2.7.2.3). Catalysed by phosphoglycerate kinase: pgk (PP_4963).
3. 3-Phospho-D-glyceroyl phosphate <=> D-Glyceraldehyde 3-phosphate. D-Glyceraldehyde 3-phosphate + Orthophosphate + NAD+ <=> 3-Phospho-D-glyceroyl phosphate + NADH + H+ (R01061, EC 1.2.1.12). Catalysed by glyceraldehyde 3-phosphate dehydrogenase (phosphorylating): gapA (PP_1009), gapB (PP_2149).
4. D-Glyceraldehyde 3-phosphate <=> Glycerone phosphate (R01015, EC 5.3.1.1). Catalysed by triosephosphate isomerase (TIM): tpiA (PP_4715).
5. D-Glyceraldehyde 3-phosphate + Glycerone phosphate <=> D-Fructose 1,6-bisphosphate. D-Fructose 1,6-bisphosphate <=> Glycerone phosphate + D-Glyceraldehyde 3-phosphate (R01068, EC 4.1.2.13). Catalysed by fructose-bisphosphate aldolase, class II: fba (PP_4960).
6. D-Fructose 1,6-bisphosphate <=> D-Fructose 6-phosphate. D-Fructose 1,6-bisphosphate + H2O <=> D-Fructose 6-phosphate + Orthophosphate (R00762, EC 3.1.3.11). Catalysed by fructose-1,6-bisphosphatase I: fbp (PP_5040).
7. D-Fructose 6-phosphate + D-Glyceraldehyde 3-phosphate <=> D-Erythrose 4-phosphate + D-Xylulose 5-phosphate. Reaction R01067 (tktA), as in step 8 of reaction sequence 1.
8. D-Erythrose 4-phosphate + Glycerone phosphate <=> Sedoheptulose 1,7-bisphosphate. Sedoheptulose 1,7-bisphosphate <=> Glycerone phosphate + D-Erythrose 4-phosphate (R01829, EC 4.1.2.13). Catalysed by fructose-bisphosphate aldolase, class II: fba.
9. From the product of step 7: D-Erythrose 4-phosphate + D-Fructose 6-phosphate <=> Sedoheptulose 7-phosphate + D-Glyceraldehyde 3-phosphate. Reaction R08575 (tal), as in step 7 of reaction sequence 1.
10. From the product of step 8: Sedoheptulose 1,7-bisphosphate <=> Sedoheptulose 7-phosphate. Reaction R01845. No gene is listed for this step.
11. Sedoheptulose 7-phosphate + D-Glyceraldehyde 3-phosphate <=> D-Ribose 5-phosphate + D-Xylulose 5-phosphate. Reaction R01641 (tktA), as in step 6 of reaction sequence 1.
12. D-Ribose 5-phosphate <=> D-Ribulose 5-phosphate. Reaction R01056 (rpiA), as in step 5 of reaction sequence 1.
13. From the product of step 11: D-Xylulose 5-phosphate <=> D-Ribulose 5-phosphate. Reaction R01529 (rpe), as in step 4 of reaction sequence 1.
14. D-Ribulose 5-phosphate <=> D-Ribulose 1,5-bisphosphate. Reaction R01523. No gene is listed for this step.

[Reaction sequence 11 (genes listed for only part of it)]
1. Acetyl-CoA <=> Pyruvate. Reaction R01196 or R10866. No gene is listed for this step.
2. Pyruvate <=> Phosphoenolpyruvate. ATP + Pyruvate + H2O <=> AMP + Phosphoenolpyruvate + Orthophosphate (R00199, EC 2.7.9.2). Catalysed by pyruvate, water dikinase: ppsA (PP_2082).
3. Phosphoenolpyruvate <=> Oxaloacetate. Orthophosphate + Oxaloacetate <=> H2O + Phosphoenolpyruvate + CO2 (R00345, EC 4.1.1.31). Catalysed by phosphoenolpyruvate carboxylase: ppc (PP_1505).
* Alternative to steps 2-3: Pyruvate <=> Oxaloacetate. ATP + Pyruvate + HCO3- <=> ADP + Orthophosphate + Oxaloacetate (R00344, EC 6.4.1.1). Catalysed by pyruvate carboxylase subunit A: pycA (PP_5347); pyruvate carboxylase subunit B: pycB (PP_5346).
4. Oxaloacetate <=> (S)-Malate. Reaction R00342 (mdh), as in step 8 of reaction sequence 5.
5. (S)-Malate <=> Fumarate. Reaction R01082 (PP_0897, fumC-I, fumC-II), as in step 7 of reaction sequence 5.
6. Fumarate <=> Succinate. Reaction R02164 (sdhA, sdhB, sdhC, sdhD), as in step 6 of reaction sequence 5.
7. Succinate <=> Succinyl-CoA. ATP + Succinate + CoA <=> ADP + Orthophosphate + Succinyl-CoA (R00405, EC 6.2.1.5). Catalysed by succinyl-CoA synthetase alpha subunit: sucD (PP_4185); succinyl-CoA synthetase beta subunit: sucC (PP_4186).
8. Succinyl-CoA <=> 2-Oxoglutarate. Reaction R01197. No gene is listed for this step.
9. 2-Oxoglutarate <=> Isocitrate. Isocitrate + NADP+ <=> 2-Oxoglutarate + CO2 + NADPH + H+ (R00267, EC 1.1.1.42). Catalysed by isocitrate dehydrogenase: icd (PP_4011), idh (PP_4012).
10. Isocitrate <=> cis-Aconitate. Isocitrate <=> cis-Aconitate + H2O (R01900, EC 4.2.1.3). Catalysed by aconitate hydratase 2 / 2-methylisocitrate dehydratase: acnB; aconitate hydratase A / 2-methylisocitrate dehydratase: acnA-I.
11. cis-Aconitate <=> Citrate. Citrate <=> cis-Aconitate + H2O (R01325, EC 4.2.1.3). Catalysed by aconitate hydratase 2 / 2-methylisocitrate dehydratase: acnB; aconitate hydratase A / 2-methylisocitrate dehydratase: acnA-I.
12. Citrate <=> (3S)-Citryl-CoA. Reaction R01322. No gene is listed for this step.
13. (3S)-Citryl-CoA <=> Oxaloacetate + Acetyl-CoA. Reaction R00354. No gene is listed for this step.

[Reaction sequence 12]
1. Phenylacetic acid <=> Phenylacetyl-CoA. ATP + Phenylacetic acid + CoA <=> AMP + Diphosphate + Phenylacetyl-CoA (R02539, EC 6.2.1.30). Catalysed by phenylacetate-CoA ligase: paaK (PP_3279).
2. Phenylacetyl-CoA <=> 2-(1,2-Epoxy-1,2-dihydrophenyl)acetyl-CoA. Phenylacetyl-CoA + Oxygen + NADPH + H+ <=> 2-(1,2-Epoxy-1,2-dihydrophenyl)acetyl-CoA + H2O + NADP+ (R09838, EC 1.14.13.149). Catalysed by ring-1,2-phenylacetyl-CoA epoxidase subunit PaaA: paaA (PP_3278); ring-1,2-phenylacetyl-CoA epoxidase subunit PaaB: paaB (PP_3277); ring-1,2-phenylacetyl-CoA epoxidase subunit PaaC: paaC (PP_3276); ring-1,2-phenylacetyl-CoA epoxidase subunit PaaD: paaD (PP_3275); ring-1,2-phenylacetyl-CoA epoxidase subunit PaaE: paaE (PP_3274).
3. 2-(1,2-Epoxy-1,2-dihydrophenyl)acetyl-CoA <=> 2-Oxepin-2(3H)-ylideneacetyl-CoA (R09837, EC 5.3.3.18). Catalysed by 2-(1,2-epoxy-1,2-dihydrophenyl)acetyl-CoA isomerase: paaG (PP_3283), PP_3726.
4. 2-Oxepin-2(3H)-ylideneacetyl-CoA <=> 3-Oxo-5,6-dehydrosuberyl-CoA semialdehyde. 2-Oxepin-2(3H)-ylideneacetyl-CoA + H2O <=> 3-Oxo-5,6-dehydrosuberyl-CoA semialdehyde (R09836, EC 3.3.2.12). Catalysed by oxepin-CoA hydrolase / 3-oxo-5,6-dehydrosuberyl-CoA semialdehyde dehydrogenase: paaZ (PP_3270).
5. 3-Oxo-5,6-dehydrosuberyl-CoA semialdehyde <=> 3-Oxo-5,6-dehydrosuberyl-CoA. 3-Oxo-5,6-dehydrosuberyl-CoA semialdehyde + NADP+ + H2O <=> 3-Oxo-5,6-dehydrosuberyl-CoA + NADPH + H+ (R09820, EC 1.2.1.91). Catalysed by oxepin-CoA hydrolase / 3-oxo-5,6-dehydrosuberyl-CoA semialdehyde dehydrogenase: paaZ.
6. 3-Oxo-5,6-dehydrosuberyl-CoA <=> 5-Carboxy-2-pentenoyl-CoA. 3-Oxo-5,6-dehydrosuberyl-CoA + CoA <=> 5-Carboxy-2-pentenoyl-CoA + Acetyl-CoA (R09839, EC 2.3.1.223). Catalysed by 2-(1,2-epoxy-1,2-dihydrophenyl)acetyl-CoA isomerase: paaG, PP_3726.
7. 5-Carboxy-2-pentenoyl-CoA <=> (3S)-3-Hydroxyadipyl-CoA. 5-Carboxy-2-pentenoyl-CoA + H2O <=> (3S)-3-Hydroxyadipyl-CoA (R06942, EC 4.2.1.17). Catalysed by enoyl-CoA hydratase: PP_2217, paaF; 3-hydroxyacyl-CoA dehydrogenase / enoyl-CoA hydratase / 3-hydroxybutyryl-CoA epimerase / enoyl-CoA isomerase: fadB.
8. (3S)-3-Hydroxyadipyl-CoA <=> 3-Oxoadipyl-CoA. (3S)-3-Hydroxyadipyl-CoA + NAD+ <=> 3-Oxoadipyl-CoA + NADH + H+ (R06941, EC 1.1.1.157, 1.1.1.35). Catalysed by 3-hydroxybutyryl-CoA dehydrogenase: paaC, paaH (PP_3282), hbd (PP_3755); 3-hydroxyacyl-CoA dehydrogenase / enoyl-CoA hydratase / 3-hydroxybutyryl-CoA epimerase / enoyl-CoA isomerase: fadB.
9. 3-Oxoadipyl-CoA <=> Succinyl-CoA. Succinyl-CoA + Acetyl-CoA <=> CoA + 3-Oxoadipyl-CoA (R00829, EC 2.3.1.16, 2.3.1.174). Catalysed by acetyl-CoA acyltransferase: fadA, pcaF-II; 3-oxoadipyl-CoA thiolase: pcaF-I (PP_1377), paaJ (PP_3280).

[Reaction sequence 13 (genes listed for only part of it)]
1. Glycine <=> L-Serine. 5,10-Methylenetetrahydrofolate + Glycine + H2O <=> Tetrahydrofolate + L-Serine (R00945, EC 2.1.2.1). Catalysed by glycine hydroxymethyltransferase: glyA-I (PP_0322), glyA-II (PP_0671).
2. L-Serine <=> Hydroxypyruvate. Reaction R00588. No gene is listed for this step.
3. Hydroxypyruvate <=> D-Glycerate. D-Glycerate + NAD+ <=> Hydroxypyruvate + NADH + H+ (R01388, EC 1.1.1.29, 1.1.1.81). Catalysed by glycerate dehydrogenase: hprA (PP_0762); glyoxylate/hydroxypyruvate/2-ketogluconate reductase: ghrB (PP_1261).
4. D-Glycerate <=> 2-Phospho-D-glycerate. D-Glycerate + ATP <=> 2-Phospho-D-glycerate + ADP (R08572, EC 2.7.1.165). Catalysed by glycerate 2-kinase: garK (PP_3178); glycerate 2-kinase: ttuD (PP_4300).
5. 2-Phospho-D-glycerate <=> Phosphoenolpyruvate. 2-Phospho-D-glycerate <=> Phosphoenolpyruvate + H2O (R00658, EC 4.2.1.11). Catalysed by enolase 1/2/3: eno (PP_1612).
6. Phosphoenolpyruvate <=> Oxaloacetate. Reaction R00345 (ppc), as in step 3 of reaction sequence 11.
7. Oxaloacetate <=> (S)-Malate. Reaction R00342 (mdh), as in step 8 of reaction sequence 5.
8. (S)-Malate <=> L-Malyl-CoA. Reaction R01256. No gene is listed for this step.
9. L-Malyl-CoA <=> Glyoxylate. Reaction R00473. No gene is listed for this step.
10. Glyoxylate <=> Glycine. Reaction R00588. No gene is listed for this step.

[Reaction sequence 14 (genes listed for only part of it)]
1. L-Aspartate <=> 4-Phospho-L-aspartate. ATP + L-Aspartate <=> ADP + 4-Phospho-L-aspartate (R00480, EC 2.7.2.4). Catalysed by aspartate kinase: lysC (PP_4473).
2. 4-Phospho-L-aspartate <=> L-Aspartate 4-semialdehyde. L-Aspartate 4-semialdehyde + Orthophosphate + NADP+ <=> 4-Phospho-L-aspartate + NADPH + H+ (R02291, EC 1.2.1.11). Catalysed by aspartate-semialdehyde dehydrogenase: asd (PP_1989).
3. L-Aspartate 4-semialdehyde <=> L-2,4-Diaminobutanoate. L-Glutamate + L-Aspartate 4-semialdehyde <=> 2-Oxoglutarate + L-2,4-Diaminobutanoate (R06977, EC 2.6.1.76). Catalysed by diaminobutyrate-2-oxoglutarate transaminase: PP_2800, pvdH (PP_4223); L-2,4-diaminobutyrate transaminase: PP_4421.
4. L-2,4-Diaminobutanoate <=> N(gamma)-Acetyldiaminobutyrate. Reaction R06978. No gene is listed for this step.
5. N(gamma)-Acetyldiaminobutyrate <=> Ectoine. Reaction R06979. No gene is listed for this step.

[Reaction sequence 15 (genes listed for only part of it)]
1. Ectoine <=> N(alpha)-Acetyl-L-2,4-diaminobutyrate. Ectoine + H2O <=> N(alpha)-Acetyl-L-2,4-diaminobutyrate (R09800, EC 3.5.4.44). Catalysed by ectoine hydrolase: PP_4432.
2. N(alpha)-Acetyl-L-2,4-diaminobutyrate <=> L-2,4-Diaminobutanoate. N(alpha)-Acetyl-L-2,4-diaminobutyrate + H2O <=> L-2,4-Diaminobutanoate + Acetate (R09801, EC 3.5.1.125). Catalysed by N2-acetyl-L-2,4-diaminobutanoate deacetylase: PP_4423.
3. L-2,4-Diaminobutanoate <=> L-Aspartate 4-semialdehyde. Reaction R06977 (PP_2800, pvdH, PP_4421), as in step 3 of reaction sequence 14.
4. L-Aspartate 4-semialdehyde <=> L-Aspartate. Reaction R09805. No gene is listed for this step.

[Reaction sequence 16 (genes listed for only part of it)]
1. S,S-Dimethyl-beta-propiothetin <=> 3-(Methylthio)propanoate. Reaction R10333. No gene is listed for this step.
2. 3-(Methylthio)propanoate <=> 3-(Methylthio)propanoyl-CoA. ATP + 3-(Methylthio)propanoate + CoA <=> AMP + Diphosphate + 3-(Methylthio)propanoyl-CoA (R10820, EC 6.2.1.44). Catalysed by 3-(methylthio)propionyl---CoA ligase: PP_2795, PP_3553.
3. 3-(Methylthio)propanoyl-CoA <=> 3-(Methylthio)acryloyl-CoA. 3-(Methylthio)propanoyl-CoA + Acceptor <=> 3-(Methylthio)acryloyl-CoA + Reduced acceptor (R11130, EC 1.3.99.41). Catalysed by 3-(methylsulfanyl)propanoyl-CoA dehydrogenase: PP_0368, PP_0370, PP_2048, PP_3554.
4. 3-(Methylthio)acryloyl-CoA <=> Methanethiol + Acetaldehyde. Reaction R10936. No gene is listed for this step.

[Further reactions]
* Acetyl-CoA <=> Malonyl-CoA. ATP + Acetyl-CoA + HCO3- <=> ADP + Orthophosphate + Malonyl-CoA (R00742, EC 6.4.1.2). Catalysed by acetyl-CoA carboxylase, biotin carboxylase subunit: accC (PP_0558); acetyl-CoA carboxylase carboxyl transferase subunit alpha: accA (PP_1607); acetyl-CoA carboxylase carboxyl transferase subunit beta: accD (PP_1996); acetyl-CoA carboxylase biotin carboxyl carrier protein: accB (PP_0559).
* 3-Hydroxypropionyl-CoA <=> Propenoyl-CoA. 3-Hydroxypropionyl-CoA <=> Propenoyl-CoA + H2O (R03045, EC 4.2.1.17). Catalysed by enoyl-CoA hydratase: PP_2217, paaF; 3-hydroxyacyl-CoA dehydrogenase / enoyl-CoA hydratase / 3-hydroxybutyryl-CoA epimerase / enoyl-CoA isomerase: fadB.
* 2-Hydroxymuconate <=> gamma-Oxalocrotonate (R03966, EC 5.3.2.6). Catalysed by 4-oxalocrotonate tautomerase: PP_2504.
* 4-Hydroxy-2-oxopentanoate <=> Pyruvate + Acetaldehyde. Acetaldehyde + Pyruvate <=> 4-Hydroxy-2-oxopentanoate (R00750, EC 4.1.3.39). Catalysed by 4-hydroxy 2-oxovalerate aldolase: PP_1791.
* 2-Hydroxy-5-methyl-cis,cis-muconate <=> 2-Oxo-5-methyl-cis-muconate (R05389, EC 5.3.2.6). Catalysed by 4-oxalocrotonate tautomerase: PP_2504.
* Oxaloacetate + Acetyl-CoA <=> Citrate. Citrate + CoA <=> Acetyl-CoA + H2O + Oxaloacetate (R00351, EC 2.3.3.1, 2.3.3.5). Catalysed by citrate synthase: gltA (PP_4194); 2-methylcitrate synthase: prpC.
* Isocitrate <=> Oxalosuccinate. Isocitrate + NADP+ <=> Oxalosuccinate + NADPH + H+ (R01899, EC 1.1.1.42). Catalysed by isocitrate dehydrogenase: icd, idh.
* Oxalosuccinate <=> 2-Oxoglutarate. Oxalosuccinate <=> 2-Oxoglutarate + CO2 (R00268, EC 1.1.1.42). Catalysed by isocitrate dehydrogenase: icd, idh.
* 2-Oxoglutarate <=> L-Glutamate. L-Glutamate + NADP+ + H2O <=> 2-Oxoglutarate + Ammonia + NADPH + H+ (R00248, EC 1.4.1.13, 1.4.1.4). Catalysed by glutamate dehydrogenase (NADP+): gdhA (PP_0675); glutamate synthase (NADPH) large chain: gltB (PP_5076); glutamate synthase (NADPH) small chain: gltD (PP_5075).
* Acetyl phosphate <=> Acetyl-CoA. Acetyl-CoA + Orthophosphate <=> CoA + Acetyl phosphate (R00230, EC 2.3.1.8). Catalysed by phosphate acetyltransferase: pta (PP_0774).
* Acetate <=> Acetyl-CoA. ATP + Acetate + CoA <=> AMP + Diphosphate + Acetyl-CoA (R00235, EC 6.2.1.1). Catalysed by acetyl-CoA synthetase: PP_2213, acsA-I (PP_4487), acsA-II (PP_4702).
* 10-Formyltetrahydrofolate <=> 5,10-Methenyltetrahydrofolate. 5,10-Methenyltetrahydrofolate + H2O <=> 10-Formyltetrahydrofolate + H+ (R01655, EC 3.5.4.9). Catalysed by methylenetetrahydrofolate dehydrogenase (NADP+) / methenyltetrahydrofolate cyclohydrolase: folD-I (PP_1945), folD-II (PP_2265).
* 5,10-Methenyltetrahydrofolate <=> 5,10-Methylenetetrahydrofolate. 5,10-Methylenetetrahydrofolate + NADP+ <=> 5,10-Methenyltetrahydrofolate + NADPH (R01220, EC 1.5.1.5). Catalysed by methylenetetrahydrofolate dehydrogenase (NADP+) / methenyltetrahydrofolate cyclohydrolase: folD-I, folD-II.
* 5,10-Methylenetetrahydrofolate <=> 5-Methyltetrahydrofolate. 5-Methyltetrahydrofolate + NAD+ <=> 5,10-Methylenetetrahydrofolate + NADH + H+ (R07168, EC 1.5.1.54). Catalysed by methylenetetrahydrofolate reductase (NADH): PP_4638, metF (PP_4977).
* 5-Aminopentanal <=> 5-Aminopentanoate. 5-Aminopentanal + NAD+ + H2O <=> 5-Aminopentanoate + NADH + H+ (R12215, EC 1.2.1.19). Catalysed by aminobutyraldehyde dehydrogenase: patD (PP_1481), prr (PP_2801).
* (2R)-3-Sulfolactate <=> 3-Sulfopyruvate. (2R)-3-Sulfolactate + NAD+ <=> 3-Sulfopyruvate + NADH + H+ (R07136, EC 1.1.1.37). Catalysed by malate dehydrogenase: mdh.
* 3-Oxopropanoate <=> Acetyl-CoA. 3-Oxopropanoate + CoA + NAD+ <=> Acetyl-CoA + CO2 + NADH + H+ (R00705, EC 1.2.1.18, 1.2.1.27). Catalysed by malonate-semialdehyde dehydrogenase (acetylating) / methylmalonate-semialdehyde dehydrogenase: mmsA-I (PP_0597), mmsA-II (PP_4667).
* 3-Oxopropanoate <=> Acetyl-CoA. 3-Oxopropanoate + CoA + NADP+ <=> Acetyl-CoA + CO2 + NADPH + H+ (R00706, EC 1.2.1.18). Catalysed by malonate-semialdehyde dehydrogenase (acetylating) / methylmalonate-semialdehyde dehydrogenase: mmsA-I, mmsA-II.
* (S)-Malate <=> Pyruvate + CO2. (S)-Malate + NADP+ <=> Pyruvate + CO2 + NADPH + H+ (R00216, EC 1.1.1.40). Catalysed by malate dehydrogenase (oxaloacetate-decarboxylating)(NADP+): maeB (PP_5085).
* Nitrite <=> Ammonia. Ammonia + 3 NAD+ + 2 H2O <=> Nitrite + 3 NADH + 3 H+ (R00787, EC 1.7.1.15). Catalysed by nitrite reductase (NADH) large subunit: nirB (PP_1705); nitrite reductase (NADH) small subunit: nirD (PP_1706).
* Thiosulfate <=> Tetrathionate. 2 Thiosulfate + 2 Ferricytochrome c <=> Tetrathionate + 2 Ferrocytochrome c (R00029, EC 1.8.2.2). Catalysed by thiosulfate dehydrogenase: PP_3822.
* Thiosulfate <=> Sulfate. Thiosulfate + 5 H2O + 8 Ferricytochrome c <=> 2 Sulfate + 8 Ferrocytochrome c + 10 H+ (R10151). Catalysed by sulfur-oxidizing protein SoxY: PP_2677.
* Acetaldehyde <=> Acetate. Acetaldehyde + NADP+ + H2O <=> Acetate + NADPH + H+ (R00711, EC 1.2.1.-). Catalysed by aldehyde dehydrogenase: aldB-I (PP_0545), aldB-II (PP_2680).
* Glycolate <=> Glyoxylate. Glycolate + NADP+ <=> Glyoxylate + NADPH + H+ (R00465, EC 1.1.1.79). Catalysed by glyoxylate/hydroxypyruvate/2-ketogluconate reductase: ghrB.
* Glycolate <=> Glyoxylate. Glycolate + Oxygen <=> Glyoxylate + Hydrogen peroxide (R00475, EC 1.1.3.15). Catalysed by glycolate dehydrogenase FAD-linked subunit: glcD (PP_3745); glycolate dehydrogenase FAD-binding subunit: glcE (PP_3746); glycolate dehydrogenase iron-sulfur subunit: glcF (PP_3747).
* Glycolate <=> Glyoxylate. Glycolate + Acceptor <=> Glyoxylate + Reduced acceptor (R00476, EC 1.1.99.14). Catalysed by glycolate dehydrogenase FAD-linked subunit: glcD; glycolate dehydrogenase FAD-binding subunit: glcE; glycolate dehydrogenase iron-sulfur subunit: glcF.
* Glycolate <=> Glyoxylate. Glycolate + NAD+ <=> Glyoxylate + NADH + H+ (R00717, EC 1.1.1.29). Catalysed by glycerate dehydrogenase: hprA.
* Succinate <=> Succinyl-CoA. Succinyl-CoA + Acetate <=> Acetyl-CoA + Succinate (R10343, EC 2.8.3.18). Catalysed by succinyl-CoA:acetate CoA-transferase: scpC (PP_0154).
* Fumarate + Acetoacetate <=> 4-Fumarylacetoacetate. Acetoacetate + Fumarate <=> 4-Fumarylacetoacetate + H2O (R01364, EC 3.7.1.2). Catalysed by fumarylacetoacetase: hmgB (PP_4620).
* (S)-Malate <=> Glyoxylate. (S)-Malate + CoA <=> Acetyl-CoA + H2O + Glyoxylate (R00472, EC 2.3.3.9). Catalysed by malate synthase: glcB (PP_0356).
* Pyruvate <=> Phosphoenolpyruvate. ATP + Pyruvate <=> ADP + Phosphoenolpyruvate (R00200, EC 2.7.1.40). Catalysed by pyruvate kinase: pykA (PP_1362), pyk (PP_4301).
* Phosphonoacetaldehyde <=> Acetaldehyde. Phosphonoacetaldehyde + H2O <=> Acetaldehyde + Orthophosphate (R00747, EC 3.11.1.1). Catalysed by phosphonoacetaldehyde hydrolase: phnX (PP_2208).
* Pyruvate <=> Acetyl-CoA. Pyruvate + CoA + NAD+ <=> Acetyl-CoA + CO2 + NADH + H+ (R00209, EC 1.2.1.104). Catalysed by pyruvate dehydrogenase E1 component: aceE (PP_0339); dihydrolipoyl dehydrogenase: lpdG (PP_4187), lpdV (PP_4404), lpd (PP_5366); pyruvate dehydrogenase E2 component (dihydrolipoyllysine-residue acetyltransferase): aceF (PP_0338), acoC (PP_0553).
* Succinate semialdehyde <=> Succinate. Succinate semialdehyde + NAD+ + H2O <=> Succinate + NADH + H+ (R00713, EC 1.2.1.16, 1.2.1.24). Catalysed by succinate-semialdehyde dehydrogenase / glutarate-semialdehyde dehydrogenase: gabD-I, sad-I, gabD-II; succinate-semialdehyde dehydrogenase: sad-II (PP_3151).
* Succinate semialdehyde <=> Succinate. Succinate semialdehyde + NADP+ + H2O <=> Succinate + NADPH + H+ (R00714, EC 1.2.1.16, 1.2.1.79). Catalysed by succinate-semialdehyde dehydrogenase / glutarate-semialdehyde dehydrogenase: gabD-I, sad-I, gabD-II; succinate-semialdehyde dehydrogenase: sad-II.

Name of this pathway: Microbial metabolism in diverse environments - Pseudomonas putida KT2440
KEGG pathway ppu01120
Class: Pathway map
